One subsystem of AGORA2 Bacteroides fragilis HMW 616, a genome-scale metabolic model of Bacteroides fragilis HMW 616, version 2.01: 16 reactions and 22 genes.

reaction | equation | compartment | EC | gene rule | PMID
5aizc decarboxylase | 5-amino-1-(5-phospho-D-ribosyl)imidazole-4-carboxylate + H+ -> 5-amino-1-(5-phospho-D-ribosyl)imidazole + CO2 | cytosol | 4.1.1.21 | (HMPREF1205_RS04520 and unknown gene) or HMPREF1205_RS04520 | -
5-Hydroxyisourate amidohydrolase | 5-Hydroxyisourate + H2O <-> 5-Hydroxy-2-oxo-4-ureido-2,5-dihydro-1H-imidazole-5-carboxylate + H+ | cytosol | - | WP_005823399.1 or HMPREF1205_RS00410 | -
2-oxo-4-hydroxy-4-carboxy-5-ureidoimidazoline decarboxylase | 5-Hydroxy-2-oxo-4-ureido-2,5-dihydro-1H-imidazole-5-carboxylate + H+ -> Allantoin + CO2 | cytosol | 4.1.1.97 | WP_005809417.1 | -
adenosine hydrolase | Adenosine + H2O -> Adenine + D-ribose | cytosol | 3.2.2.8 | WP_005781763.1 or HMPREF1205_RS04175 | -
Purine-Nucleoside Phosphorylase (Deoxyadenosine) | 2-deoxyadenosine + phosphate <-> 2-Deoxy-D-ribose 1-phosphate + Adenine | cytosol | 2.4.2.1 | (HMPREF1205_RS09260 or HMPREF1205_RS08990) or WP_005821382.1 | -
Purine-Nucleoside Phosphorylase (Deoxyguanosine) | Deoxyguanosine + phosphate <-> 2-Deoxy-D-ribose 1-phosphate + Guanine | cytosol | 2.4.2.1, 2.4.2.4 | (HMPREF1205_RS09260 or HMPREF1205_RS08990) or WP_005821382.1 | -
Purine-Nucleoside Phosphorylase (Deoxyinosine) | Deoxyinosine + phosphate <-> 2-Deoxy-D-ribose 1-phosphate + Hypoxanthine | cytosol | 2.4.2.1, 2.4.2.4 | (HMPREF1205_RS09260 or HMPREF1205_RS08990) or WP_005821382.1 | -
Purine-Nucleoside Phosphorylase (Inosine) | Inosine + phosphate <-> Hypoxanthine + alpha-D-Ribose 1-phosphate | cytosol | 2.4.2.1, 2.4.2.15 | (HMPREF1205_RS08990 or HMPREF1205_RS09260) or WP_005821382.1 or WP_005809499.1 | -
Purine nucleoside:orthophosphate ribosyltransferase | Nebularine + phosphate <-> Purine + alpha-D-Ribose 1-phosphate | cytosol | - | WP_005821382.1 | -
Purine-Nucleoside Phosphorylase (Guanosine) | Guanosine + phosphate <-> Guanine + alpha-D-Ribose 1-phosphate | cytosol | 2.4.2.1, 2.4.2.15 | (HMPREF1205_RS08990 or HMPREF1205_RS09260) or WP_005821382.1 or WP_005809499.1 | -
dGTP:depurinated-DNA purine transferase | dGTP + Depurinated DNA + 4 H+ <-> Dna-Containing-Guanine + Deoxyribose triphosphate | cytosol | - | HMPREF1205_RS12895 or WP_005820435.1 | -
5-Nucleotidase (IMP) | H2O + IMP -> Inosine + phosphate | cytosol | 3.1.3.5, 3.1.3.99 | HMPREF1205_RS11525 or HMPREF1205_RS16305 or WP_005778826.1 or HMPREF1205_RS01425 or HMPREF1205_RS01420 | -
5-Ureido-4-imidazole carboxylate hydrolase | 5-Ureido-4-imidazole carboxylate + H2O + 2 H+ <-> 4-Amino-5-imidazolecarboxylic acid + CO2 + Ammonium | cytosol | - | HMPREF1205_RS13390 | -
Ureidoglycine aminohydrolase | H2O + Ureidoglycine <-> Ammonium + (-)-Ureidoglycolate | cytosol | 3.5.3.26 | HMPREF1205_RS13390 | -
xanthine phosphoribosyltransferase | 5-Phospho-alpha-D-ribose 1-diphosphate + Xanthine -> Diphosphate + Xanthosine 5-phosphate | cytosol | 2.4.2.22, 2.4.2.8 | 1073388.3.928.peg | -
Xanthine phosphoribosyltransferase, reversible | Diphosphate + Xanthosine 5-phosphate <-> 5-Phospho-alpha-D-ribose 1-diphosphate + Xanthine | cytosol | 2.4.2.22, 2.4.2.8 | HMPREF1205_RS19860 or (HMPREF1205_RS17530 or WP_005776479.1) | -

Genes: HMPREF1205_RS04520, WP_005823399.1, HMPREF1205_RS00410, WP_005781763.1, HMPREF1205_RS04175, WP_005809417.1, HMPREF1205_RS12895, WP_005820435.1, HMPREF1205_RS11525, HMPREF1205_RS16305, WP_005778826.1, HMPREF1205_RS01425, HMPREF1205_RS01420, WP_005821382.1, HMPREF1205_RS09260, HMPREF1205_RS08990, WP_005809499.1, HMPREF1205_RS13390, 1073388.3.928.peg, HMPREF1205_RS19860, HMPREF1205_RS17530, WP_005776479.1

Subsystem: Purine catabolism